enterobactin biosynthesis in an organism or community that the file does not name
Subsystem of output_orthofinder_from_IAI1 (PaulineGHG/aucomana), a genome-scale metabolic model of an organism or community that the file does not name. It holds 8 reactions and 6 genes.

1. phosphopantetheinyltransferase component of enterobactin synthase (DHBAMPLIG-RXN)
   2,3-dihydroxybenzoate + ATP + H+ → (2,3-dihydroxybenzoyl)adenylate + diphosphate  (cytosol)
   Genes: (EcHS_A0636) or (EcHS_A0645) or (EcHS_A0631)

2. phosphopantetheinyltransferase component of enterobactin synthase (RXN0-6442)
   (2,3-dihydroxybenzoyl)adenylate + a holo-[EntB aryl-carrier protein] → a 2,3-dihydroxybenzoyl-[EntB aryl-carrier protein] + AMP + H+  (cytosol)
   Genes: (EcHS_A0636) or (EcHS_A0645) or (EcHS_A0631)

3. phosphopantetheinyltransferase component of enterobactin synthase (RXN-15891)
   a 2,3-dihydroxybenzoyl-[EntB aryl-carrier protein] + a seryl-[EntF L-seryl-carrier protein] → a holo-[EntB aryl-carrier protein] + an N-(2,3-dihydroxybenzoyl)-seryl-[EntF L-seryl-carrier protein] + H+  (cytosol)
   Genes: (EcHS_A0636) or (EcHS_A0631)

4. phosphopantetheinyltransferase component of enterobactin synthase (ENTG-RXN)
   3 an N-(2,3-dihydroxybenzoyl)-seryl-[EntF L-seryl-carrier protein] → enterobactin + 3 a holo-[EntF L-seryl-carrier protein]  (cytosol)
   Genes: (EcHS_A0636) or (EcHS_A0631)

5. phosphopantetheinyltransferase component of enterobactin synthase (RXN-15890)
   a holo-[EntF L-seryl-carrier protein] + (L-seryl)adenylate → a seryl-[EntF L-seryl-carrier protein] + AMP + H+  (cytosol)
   Genes: (EcHS_A0636) or (EcHS_A0631)

6. holo-[acyl-carrier-protein] synthase 1 (ENTDB-RXN)
   an apo-[EntB aryl-carrier protein] + CoA → a holo-[EntB aryl-carrier protein] + adenosine 3',5'-bisphosphate + H+  (cytosol)
   Genes: (EcHS_A3674) or (EcHS_A2718) or (EcHS_A0631) or (EcHS_A3926)

7. phosphopantetheinyltransferase component of enterobactin synthase (ENTF-RXN)
   L-serine + ATP + H+ → (L-seryl)adenylate + diphosphate  (cytosol)
   Genes: (EcHS_A0636) or (EcHS_A0631)

8. holo-[acyl-carrier-protein] synthase 1 (RXN-15889)
   an apo-[EntF L-seryl-carrier protein] + CoA → a holo-[EntF L-seryl-carrier protein] + adenosine 3',5'-bisphosphate + H+  (cytosol)
   Genes: (EcHS_A3674) or (EcHS_A2718) or (EcHS_A0631) or (EcHS_A3926)